m9-EX_glc__D_e:10.0-deletion_crpContext_Model (extrevaro/e-merlin): Transport, Inner Membrane (part 2 of 2)
Organism: Escherichia coli str. K-12 substr. MG1655
168 reactions and 136 genes.
The model file names no subsystems; reactions are grouped by the subsystem or pathway that their identifiers have in BiGG, VMH, KEGG or MetaCyc, so a group may be only a fragment of its pathway.

91. KDO(2)-lipid IV A transport via ABC system (periplasm) (K2L4Aabcpp)
   ATP C10H12N5O13P3 [cytosol] + H2O [cytosol] + KDO(2)-lipid IV(A) [cytosol] → ADP C10H12N5O10P2 [cytosol] + H+ [cytosol] + Phosphate [cytosol] + KDO(2)-lipid IV(A) [periplasm]
   Genes: msbA [b0914]

92. L-idonate transport via proton symport, reversible (periplasm) (IDONt2rpp), EC 3.6.3
   H+ [periplasm] + L-Idonate [periplasm] ⇌ H+ [cytosol] + L-Idonate [cytosol]
   Genes: idnT [b4265]

93. L-lactate reversible transport via proton symport (periplasm) (L_LACt2rpp)
   H+ [periplasm] + L-Lactate [periplasm] ⇌ H+ [cytosol] + L-Lactate [cytosol]
   Genes: glcA [b2975] or lldP [b3603]

94. L-alanyl-D-glutamate transport in via proton symport (periplasm) (LALADGLUtpp)
   L-alanine-D-glutamate [periplasm] + H+ [periplasm] → L-alanine-D-glutamate [cytosol] + H+ [cytosol]
   Genes: dtpD [b0709] or dtpA [b1634] or dtpB [b3496] or dtpC [b4130]

95. L-alanyl-L-glutamate transport in via proton symport (periplasm) (LALALGLUtpp)
   L-alanine-L-glutamate [periplasm] + H+ [periplasm] → L-alanine-L-glutamate [cytosol] + H+ [cytosol]
   Genes: dtpD [b0709] or dtpA [b1634] or dtpB [b3496] or dtpC [b4130]

96. L-isoleucine reversible transport via proton symport (periplasm) (ILEt2rpp)
   H+ [periplasm] + L-Isoleucine [periplasm] ⇌ H+ [cytosol] + L-Isoleucine [cytosol]
   Genes: brnQ [b0401]

97. Indole transport via proton symport, reversible (periplasm) (INDOLEt2rpp)
   H+ [periplasm] + Indole [periplasm] ⇌ H+ [cytosol] + Indole [cytosol]
   Genes: mtr [b3161]

98. Na+/myo-inositol symporter (periplasm) (INOSTt4pp)
   Sodium [periplasm] + Myo-Inositol [periplasm] → Sodium [cytosol] + Myo-Inositol [cytosol]
   Genes: yidK [b3679]

99. L-leucine reversible transport via proton symport (periplasm) (LEUt2rpp)
   H+ [periplasm] + L-Leucine [periplasm] ⇌ L-Leucine [cytosol] + H+ [cytosol]
   Genes: brnQ [b0401]

100. L-Lyxose transport via proton symport (periplasm) (LYXt2pp)
   H+ [periplasm] + L-Lyxose [periplasm] → L-Lyxose [cytosol] + H+ [cytosol]
   Genes: rhaT [b3907]

101. Melibiose transport in via antiport (periplasm) (MELIBt3ipp)
   Melibiose C12H22O11 [cytosol] + H+ [periplasm] → H+ [cytosol] + Melibiose C12H22O11 [periplasm]
   Genes: ydeA [b1528]

102. Methanol reversible transport via diffusion (periplasm) (MEOHtrpp)
   Methanol [periplasm] ⇌ Methanol [cytosol]
   Genes: none (spontaneous)

103. Malate transport via proton symport (3 H) (periplasm) (MALt2_3pp)
   3 H+ [periplasm] + L-Malate [periplasm] → L-Malate [cytosol] + 3 H+ [cytosol]
   Genes: dcuB [b4123] or dcuA [b4138]

104. Mannose-6-phosphate transport via phosphate antiport (periplasm) (MAN6Pt6_2pp)
   2 Phosphate [cytosol] + D-Mannose 6-phosphate [periplasm] → D-Mannose 6-phosphate [cytosol] + 2 Phosphate [periplasm]
   Genes: uhpT [b3666]

105. Manganese (Mn+2) transport in via proton symport (periplasm) (MNt2pp)
   H+ [periplasm] + Manganese [periplasm] → H+ [cytosol] + Manganese [cytosol]
   Genes: mntH [b2392]

106. Phosphatidate transport via ABC system (n-C12:0, periplasm) (PA120abcpp)
   ATP C10H12N5O13P3 [cytosol] + H2O [cytosol] + 1,2-didodecanoyl-sn-glycerol 3-phosphate [cytosol] → ADP C10H12N5O10P2 [cytosol] + H+ [cytosol] + Phosphate [cytosol] + 1,2-didodecanoyl-sn-glycerol 3-phosphate [periplasm]
   Genes: msbA [b0914]

107. Phosphatidate transport via ABC system (n-C14:0, periplasm) (PA140abcpp)
   ATP C10H12N5O13P3 [cytosol] + H2O [cytosol] + 1,2-ditetradecanoyl-sn-glycerol 3-phosphate [cytosol] → ADP C10H12N5O10P2 [cytosol] + H+ [cytosol] + Phosphate [cytosol] + 1,2-ditetradecanoyl-sn-glycerol 3-phosphate [periplasm]
   Genes: msbA [b0914]

108. Phosphatidate transport via ABC system (n-C14:1, periplasm) (PA141abcpp)
   ATP C10H12N5O13P3 [cytosol] + H2O [cytosol] + 1,2-ditetradec-7-enoyl-sn-glycerol 3-phosphate [cytosol] → ADP C10H12N5O10P2 [cytosol] + H+ [cytosol] + Phosphate [cytosol] + 1,2-ditetradec-7-enoyl-sn-glycerol 3-phosphate [periplasm]
   Genes: msbA [b0914]

109. Phosphatidate transport via ABC system (n-C16:0, periplasm) (PA160abcpp)
   ATP C10H12N5O13P3 [cytosol] + H2O [cytosol] + 1,2-dihexadecanoyl-sn-glycerol 3-phosphate [cytosol] → ADP C10H12N5O10P2 [cytosol] + H+ [cytosol] + Phosphate [cytosol] + 1,2-dihexadecanoyl-sn-glycerol 3-phosphate [periplasm]
   Genes: msbA [b0914]

110. Phosphatidate transport via ABC system (n-C16:1, periplasm) (PA161abcpp)
   ATP C10H12N5O13P3 [cytosol] + H2O [cytosol] + 1,2-dihexadec-9-enoyl-sn-glycerol 3-phosphate [cytosol] → ADP C10H12N5O10P2 [cytosol] + H+ [cytosol] + Phosphate [cytosol] + 1,2-dihexadec-9-enoyl-sn-glycerol 3-phosphate [periplasm]
   Genes: msbA [b0914]

111. Phosphatidate transport via ABC system (n-C18:0, periplasm) (PA180abcpp)
   ATP C10H12N5O13P3 [cytosol] + H2O [cytosol] + 1,2-dioctadecanoyl-sn-glycerol 3-phosphate [cytosol] → ADP C10H12N5O10P2 [cytosol] + H+ [cytosol] + Phosphate [cytosol] + 1,2-dioctadecanoyl-sn-glycerol 3-phosphate [periplasm]
   Genes: msbA [b0914]

112. Phosphatidate transport via ABC system (n-C18:1, periplasm) (PA181abcpp)
   ATP C10H12N5O13P3 [cytosol] + H2O [cytosol] + 1,2-dioctadec-11-enoyl-sn-glycerol 3-phosphate [cytosol] → ADP C10H12N5O10P2 [cytosol] + H+ [cytosol] + Phosphate [cytosol] + 1,2-dioctadec-11-enoyl-sn-glycerol 3-phosphate [periplasm]
   Genes: msbA [b0914]

113. Phosphatidylethanolamine transport via ABC system (n-C12:0, periplasm) (PE120abcpp)
   ATP C10H12N5O13P3 [cytosol] + H2O [cytosol] + Phosphatidylethanolamine (didodecanoyl, n-C12:0) [cytosol] → ADP C10H12N5O10P2 [cytosol] + H+ [cytosol] + Phosphate [cytosol] + Phosphatidylethanolamine (didodecanoyl, n-C12:0) [periplasm]
   Genes: msbA [b0914]

114. Phosphatidylethanolamine transport via ABC system (n-C14:0, periplasm) (PE140abcpp)
   ATP C10H12N5O13P3 [cytosol] + H2O [cytosol] + Phosphatidylethanolamine (ditetradecanoyl, n-C14:0) [cytosol] → ADP C10H12N5O10P2 [cytosol] + H+ [cytosol] + Phosphate [cytosol] + Phosphatidylethanolamine (ditetradecanoyl, n-C14:0) [periplasm]
   Genes: msbA [b0914]

115. Phosphatidylethanolamine transport via ABC system (n-C14:1, periplasm) (PE141abcpp)
   ATP C10H12N5O13P3 [cytosol] + H2O [cytosol] + Phosphatidylethanolamine (ditetradec-7-enoyl, n-C14:1) [cytosol] → ADP C10H12N5O10P2 [cytosol] + H+ [cytosol] + Phosphate [cytosol] + Phosphatidylethanolamine (ditetradec-7-enoyl, n-C14:1) [periplasm]
   Genes: msbA [b0914]

116. Phosphatidylglycerol transport via ABC system (n-C12:0, periplasm) (PG120abcpp)
   ATP C10H12N5O13P3 [cytosol] + H2O [cytosol] + Phosphatidylglycerol (didodecanoyl, n-C12:0) [cytosol] → ADP C10H12N5O10P2 [cytosol] + H+ [cytosol] + Phosphate [cytosol] + Phosphatidylglycerol (didodecanoyl, n-C12:0) [periplasm]
   Genes: msbA [b0914]

117. Phosphatidylglycerol transport via ABC system (n-C14:0, periplasm) (PG140abcpp)
   ATP C10H12N5O13P3 [cytosol] + H2O [cytosol] + Phosphatidylglycerol (ditetradecanoyl, n-C14:0) [cytosol] → ADP C10H12N5O10P2 [cytosol] + H+ [cytosol] + Phosphate [cytosol] + Phosphatidylglycerol (ditetradecanoyl, n-C14:0) [periplasm]
   Genes: msbA [b0914]

118. Phosphatidylglycerol transport via ABC system (n-C14:1, periplasm) (PG141abcpp)
   ATP C10H12N5O13P3 [cytosol] + H2O [cytosol] + Phosphatidylglycerol (ditetradec-7-enoyl, n-C14:1) [cytosol] → ADP C10H12N5O10P2 [cytosol] + H+ [cytosol] + Phosphate [cytosol] + Phosphatidylglycerol (ditetradec-7-enoyl, n-C14:1) [periplasm]
   Genes: msbA [b0914]

119. Phosphatidylglycerol transport via ABC system (n-C16:0, periplasm) (PG160abcpp)
   ATP C10H12N5O13P3 [cytosol] + H2O [cytosol] + Phosphatidylglycerol (dihexadecanoyl, n-C16:0) [cytosol] → ADP C10H12N5O10P2 [cytosol] + H+ [cytosol] + Phosphate [cytosol] + Phosphatidylglycerol (dihexadecanoyl, n-C16:0) [periplasm]
   Genes: msbA [b0914]

120. Phosphatidylglycerol transport via ABC system (n-C16:1, periplasm) (PG161abcpp)
   ATP C10H12N5O13P3 [cytosol] + H2O [cytosol] + Phosphatidylglycerol (dihexadec-9-enoyl, n-C16:1) [cytosol] → ADP C10H12N5O10P2 [cytosol] + H+ [cytosol] + Phosphate [cytosol] + Phosphatidylglycerol (dihexadec-9-enoyl, n-C16:1) [periplasm]
   Genes: msbA [b0914]

121. Phosphatidylethanolamine transport via ABC system (n-C16:0, periplasm) (PE160abcpp)
   ATP C10H12N5O13P3 [cytosol] + H2O [cytosol] + Phosphatidylethanolamine (dihexadecanoyl, n-C16:0) [cytosol] → ADP C10H12N5O10P2 [cytosol] + H+ [cytosol] + Phosphate [cytosol] + Phosphatidylethanolamine (dihexadecanoyl, n-C16:0) [periplasm]
   Genes: msbA [b0914]

122. Phosphatidylethanolamine transport via ABC system (n-C16:1, periplasm) (PE161abcpp)
   ATP C10H12N5O13P3 [cytosol] + H2O [cytosol] + Phosphatidylethanolamine (dihexadec-9enoyl, n-C16:1) [cytosol] → ADP C10H12N5O10P2 [cytosol] + H+ [cytosol] + Phosphate [cytosol] + Phosphatidylethanolamine (dihexadec-9enoyl, n-C16:1) [periplasm]
   Genes: msbA [b0914]

123. Phosphatidylglycerol transport via ABC system (n-C18:0, periplasm) (PG180abcpp)
   ATP C10H12N5O13P3 [cytosol] + H2O [cytosol] + Phosphatidylglycerol (dioctadecanoyl, n-C18:0) [cytosol] → ADP C10H12N5O10P2 [cytosol] + H+ [cytosol] + Phosphate [cytosol] + Phosphatidylglycerol (dioctadecanoyl, n-C18:0) [periplasm]
   Genes: msbA [b0914]

124. Phosphatidylglycerol transport via ABC system (n-C18:1, periplasm) (PG181abcpp)
   ATP C10H12N5O13P3 [cytosol] + H2O [cytosol] + Phosphatidylglycerol (dioctadec-11-enoyl, n-C18:1) [cytosol] → ADP C10H12N5O10P2 [cytosol] + H+ [cytosol] + Phosphate [cytosol] + Phosphatidylglycerol (dioctadec-11-enoyl, n-C18:1) [periplasm]
   Genes: msbA [b0914]

125. Phosphatidylethanolamine transport via ABC system (n-C18:0, periplasm) (PE180abcpp)
   ATP C10H12N5O13P3 [cytosol] + H2O [cytosol] + Phosphatidylethanolamine (dioctadecanoyl, n-C18:0) [cytosol] → ADP C10H12N5O10P2 [cytosol] + H+ [cytosol] + Phosphate [cytosol] + Phosphatidylethanolamine (dioctadecanoyl, n-C18:0) [periplasm]
   Genes: msbA [b0914]

126. Phosphatidylethanolamine transport via ABC system (n-C18:1, periplasm) (PE181abcpp)
   ATP C10H12N5O13P3 [cytosol] + H2O [cytosol] + Phosphatidylethanolamine (dioctadec-11-enoyl, n-C18:1) [cytosol] → ADP C10H12N5O10P2 [cytosol] + H+ [cytosol] + Phosphate [cytosol] + Phosphatidylethanolamine (dioctadec-11-enoyl, n-C18:1) [periplasm]
   Genes: msbA [b0914]

127. Phosphatidylglycerophosphate transport via ABC system (n-C12:0, periplasm) (PGP120abcpp)
   ATP C10H12N5O13P3 [cytosol] + H2O [cytosol] + Phosphatidylglycerophosphate (didodecanoyl, n-C12:0) [cytosol] → ADP C10H12N5O10P2 [cytosol] + H+ [cytosol] + Phosphate [cytosol] + Phosphatidylglycerophosphate (didodecanoyl, n-C12:0) [periplasm]
   Genes: msbA [b0914]

128. Phosphatidylglycerophosphate transport via ABC system (n-C14:0, periplasm) (PGP140abcpp)
   ATP C10H12N5O13P3 [cytosol] + H2O [cytosol] + Phosphatidylglycerophosphate (ditetradecanoyl, n-C14:0) [cytosol] → ADP C10H12N5O10P2 [cytosol] + H+ [cytosol] + Phosphate [cytosol] + Phosphatidylglycerophosphate (ditetradecanoyl, n-C14:0) [periplasm]
   Genes: msbA [b0914]

129. Phosphatidylglycerophosphate transport via ABC system (n-C14:1, periplasm) (PGP141abcpp)
   ATP C10H12N5O13P3 [cytosol] + H2O [cytosol] + Phosphatidylglycerophosphate (ditetradec-7-enoyl, n-C14:1) [cytosol] → ADP C10H12N5O10P2 [cytosol] + H+ [cytosol] + Phosphate [cytosol] + Phosphatidylglycerophosphate (ditetradec-7-enoyl, n-C14:1) [periplasm]
   Genes: msbA [b0914]

130. Phosphatidylglycerophosphate transport via ABC system (n-C16:0, periplasm) (PGP160abcpp)
   ATP C10H12N5O13P3 [cytosol] + H2O [cytosol] + Phosphatidylglycerophosphate (dihexadecanoyl, n-C16:0) [cytosol] → ADP C10H12N5O10P2 [cytosol] + H+ [cytosol] + Phosphate [cytosol] + Phosphatidylglycerophosphate (dihexadecanoyl, n-C16:0) [periplasm]
   Genes: msbA [b0914]

131. Phosphatidylglycerophosphate transport via ABC system (n-C16:1, periplasm) (PGP161abcpp)
   ATP C10H12N5O13P3 [cytosol] + H2O [cytosol] + Phosphatidylglycerophosphate (dihexadec-9-enoyl, n-C16:1) [cytosol] → ADP C10H12N5O10P2 [cytosol] + H+ [cytosol] + Phosphate [cytosol] + Phosphatidylglycerophosphate (dihexadec-9-enoyl, n-C16:1) [periplasm]
   Genes: msbA [b0914]

132. Phosphatidylglycerophosphate transport via ABC system (n-C18:0, periplasm) (PGP180abcpp)
   ATP C10H12N5O13P3 [cytosol] + H2O [cytosol] + Phosphatidylglycerophosphate (dioctadecanoyl, n-C18:0) [cytosol] → ADP C10H12N5O10P2 [cytosol] + H+ [cytosol] + Phosphate [cytosol] + Phosphatidylglycerophosphate (dioctadecanoyl, n-C18:0) [periplasm]
   Genes: msbA [b0914]

133. Phosphatidylglycerophosphate transport via ABC system (n-C18:1, periplasm) (PGP181abcpp)
   ATP C10H12N5O13P3 [cytosol] + H2O [cytosol] + Phosphatidylglycerophosphate (dioctadec-11-enoyl, n-C18:1) [cytosol] → ADP C10H12N5O10P2 [cytosol] + H+ [cytosol] + Phosphate [cytosol] + Phosphatidylglycerophosphate (dioctadec-11-enoyl, n-C18:1) [periplasm]
   Genes: msbA [b0914]

134. Protoheme transport via ABC system (periplasm) (PHEMEabcpp), EC 3.6.3.41
   ATP C10H12N5O13P3 [cytosol] + H2O [cytosol] + Protoheme C34H30FeN4O4 [cytosol] → ADP C10H12N5O10P2 [cytosol] + H+ [cytosol] + Phosphate [cytosol] + Protoheme C34H30FeN4O4 [periplasm]
   Genes: ccmE [b2197] and ccmD [b2198] and ccmC [b2199] and ccmB [b2200] and ccmA [b2201]

135. L-proline reversible transport via proton symport (periplasm) (PROt2rpp)
   H+ [periplasm] + L-Proline [periplasm] ⇌ H+ [cytosol] + L-Proline [cytosol]
   Genes: proP [b4111]

136. Na+/Proline-L symporter (periplasm) (PROt4pp)
   Sodium [periplasm] + L-Proline [periplasm] → Sodium [cytosol] + L-Proline [cytosol]
   Genes: putP [b1015]

137. Psicoselysine transport via proton symport (periplasm) (PSCLYSt2pp)
   H+ [periplasm] + Psicoselysine [periplasm] → H+ [cytosol] + Psicoselysine [cytosol]
   Genes: frlA [b3370]

138. Putrescine/ornithine antiporter (periplasm) (PTRCORNt7pp)
   Ornithine [cytosol] + Putrescine [periplasm] ⇌ Putrescine [cytosol] + Ornithine [periplasm]
   Genes: potE [b0692]

139. Putrescine transport via ABC system (periplasm) (PTRCabcpp), EC 3.6.3.31
   ATP C10H12N5O13P3 [cytosol] + H2O [cytosol] + Putrescine [periplasm] → ADP C10H12N5O10P2 [cytosol] + H+ [cytosol] + Phosphate [cytosol] + Putrescine [cytosol]
   Genes: (potF [b0854] and potG [b0855] and potH [b0856] and potI [b0857]) or (potD [b1123] and potC [b1124] and potB [b1125] and potA [b1126]) or (ydcS [b1440] and ydcT [b1441] and ydcU [b1442] and ydcV [b1443])

140. Putrescine transport in via proton symport (PTRCt2pp)
   H+ [periplasm] + Putrescine [periplasm] → H+ [cytosol] + Putrescine [cytosol]
   Genes: potE [b0692] or puuP [b1296]

141. L-threonine efflux transport via proton antiport (periplasm) (THRt2pp)
   L-Threonine [cytosol] + H+ [periplasm] → H+ [cytosol] + L-Threonine [periplasm]
   Genes: rhtA [b0813] or rhtC [b3823]

142. D-tartrate transport via proton symport (3 H) (periplasm) (TARTt2_3pp)
   3 H+ [periplasm] + D-tartrate [periplasm] → 3 H+ [cytosol] + D-tartrate [cytosol]
   Genes: dcuB [b4123]

143. Taurine transport via ABC system (periplasm) (TAURabcpp), EC 3.6.3.36
   ATP C10H12N5O13P3 [cytosol] + H2O [cytosol] + Taurine C2H7NO3S [periplasm] → ADP C10H12N5O10P2 [cytosol] + H+ [cytosol] + Phosphate [cytosol] + Taurine C2H7NO3S [cytosol]
   Genes: tauA [b0365] and tauB [b0366] and tauC [b0367]

144. L-tryptophan reversible transport via proton symport (periplasm) (TRPt2rpp)
   H+ [periplasm] + L-Tryptophan [periplasm] ⇌ H+ [cytosol] + L-Tryptophan [cytosol]
   Genes: aroP [b0112] or yddG [b1473] or mtr [b3161] or tnaB [b3709]

145. L-valine reversible transport via proton symport (periplasm) (VALt2rpp)
   H+ [periplasm] + L-Valine [periplasm] ⇌ H+ [cytosol] + L-Valine [cytosol]
   Genes: brnQ [b0401] or (ygaZ [b2682] and ygaH [b2683])

146. Xanthine transport in via proton symport (periplasm) (XANt2pp)
   H+ [periplasm] + Xanthine [periplasm] → H+ [cytosol] + Xanthine [cytosol]
   Genes: xanQ [b2882] or xanP [b3654]

147. D-ribose transport via ABC system (periplasm) (RIBabcpp), EC 3.6.3.17
   ATP C10H12N5O13P3 [cytosol] + H2O [cytosol] + D-Ribose [periplasm] → ADP C10H12N5O10P2 [cytosol] + H+ [cytosol] + Phosphate [cytosol] + D-Ribose [cytosol]
   Genes: (alsC [b4086] and alsA [b4087] and alsB [b4088]) or (rbsD [b3748] and rbsA [b3749] and rbsC [b3750] and rbsB [b3751]) or (ytfQ [b4227] and ytfT [b4230] and yjfF [b4231] and ytfR [b4485])

148. D-xylose transport in via proton symport (periplasm) (XYLt2pp)
   H+ [periplasm] + D-Xylose [periplasm] → H+ [cytosol] + D-Xylose [cytosol]
   Genes: xylE [b4031]

149. L-rhamnose transport via proton symport (periplasm) (RMNtpp)
   H+ [periplasm] + L-Rhamnose [periplasm] → H+ [cytosol] + L-Rhamnose [cytosol]
   Genes: rhaT [b3907]

150. Uracil transport in via proton symport (periplasm) (URAt2pp_copy2)
   H+ [periplasm] + Uracil [periplasm] ⇌ H+ [cytosol] + Uracil [cytosol]
   Genes: rutG [b1006]

151. Urea transport via facilitate diffusion (periplasm) (UREAtpp)
   Urea CH4N2O [periplasm] ⇌ Urea CH4N2O [cytosol]
   Genes: glpF [b3927]

152. Citrate transport via succinate antiport (periplasm) (CITt7pp)
   Succinate [cytosol] + Citrate [periplasm] → Citrate [cytosol] + Succinate [periplasm]
   Genes: citT [b0612]

153. Succintate transport via proton symport (3 H) (periplasm) (SUCCt2_3pp)
   3 H+ [periplasm] + Succinate [periplasm] → 3 H+ [cytosol] + Succinate [cytosol]
   Genes: dcuB [b4123] or dcuA [b4138]

154. Succinate:aspartate antiporter (periplasm) (SUCASPtpp)
   Succinate [cytosol] + L-Aspartate [periplasm] → L-Aspartate [cytosol] + Succinate [periplasm]
   Genes: dcuC [b0621] or dcuB [b4123] or dcuA [b4138] Closed in the default model.

155. Tartrate/succinate antiporter (periplasm) (TARTRt7pp)
   Succinate [cytosol] + L-tartrate [periplasm] ⇌ L-tartrate [cytosol] + Succinate [periplasm]
   Genes: ttdT [b3063]

156. Succinate:fumarate antiporter (periplasm) (SUCFUMtpp)
   Succinate [cytosol] + Fumarate [periplasm] → Fumarate [cytosol] + Succinate [periplasm]
   Genes: dcuC [b0621] or dcuB [b4123] or dcuA [b4138] Closed in the default model.

157. Succinate:malate antiporter (periplasm) (SUCMALtpp)
   Succinate [cytosol] + L-Malate [periplasm] → L-Malate [cytosol] + Succinate [periplasm]
   Genes: dcuC [b0621] or dcuB [b4123] or dcuA [b4138] Closed in the default model.

158. Succinate:D-tartrate antiporter (periplasm) (SUCTARTtpp)
   Succinate [cytosol] + D-tartrate [periplasm] → D-tartrate [cytosol] + Succinate [periplasm]
   Genes: dcuB [b4123] Closed in the default model.

159. D-carnitine outward transport (H+ antiport) (CRNDt2rpp)
   D-Carnitine [periplasm] + H+ [periplasm] ⇌ D-Carnitine [cytosol] + H+ [cytosol]
   Genes: proP [b4111]

160. L-carnitine/D-carnitine antiporter (periplasm) (CRNt8pp)
   D-Carnitine [cytosol] + L-Carnitine [periplasm] → L-Carnitine [cytosol] + D-Carnitine [periplasm]
   Genes: caiT [b0040]

161. L-arabinose transport via proton symport (periplasm) (ARBt2rpp)
   L-Arabinose [periplasm] + H+ [periplasm] ⇌ L-Arabinose [cytosol] + H+ [cytosol]
   Genes: araE [b2841]

162. L-arabinose transport via proton antiport (periplasm) (ARBt3ipp)
   L-Arabinose [cytosol] + H+ [periplasm] → H+ [cytosol] + L-Arabinose [periplasm]
   Genes: ydeA [b1528]

163. Formate transport via proton symport (uptake only, periplasm) (FORt2pp)
   H+ [periplasm] + Formate [periplasm] → Formate [cytosol] + H+ [cytosol]
   Genes: focA [b0904] or focB [b2492]

164. Formate transport via diffusion (cytoplasm to periplasm) (FORtppi)
   Formate [cytosol] → Formate [periplasm]
   Genes: focA [b0904] or focB [b2492]

165. Glutathione export via ABC system (cytoplasm to periplasm) (GTHRDabc2pp)
   ATP C10H12N5O13P3 [cytosol] + Reduced glutathione [cytosol] + H2O [cytosol] → ADP C10H12N5O10P2 [cytosol] + H+ [cytosol] + Phosphate [cytosol] + Reduced glutathione [periplasm]
   Genes: cydC [b0886] and cydD [b0887]

166. Reduced glutathione via ABC system (periplasm) (GTHRDabcpp)
   ATP C10H12N5O13P3 [cytosol] + H2O [cytosol] + Reduced glutathione [periplasm] → ADP C10H12N5O10P2 [cytosol] + Reduced glutathione [cytosol] + H+ [cytosol] + Phosphate [cytosol]
   Genes: gsiA [b0829] and gsiB [b0830] and gsiC [b0831] and gsiD [b0832]

167. Lactose transport via proton aniport (periplasm) (LCTSt3ipp)
   Lactose C12H22O11 [cytosol] + H+ [periplasm] → H+ [cytosol] + Lactose C12H22O11 [periplasm]
   Genes: setA [b0070] or ydeA [b1528] or setB [b2170]

168. Lactose transport via proton symport (periplasm) (LCTStpp)
   H+ [periplasm] + Lactose C12H22O11 [periplasm] ⇌ Lactose C12H22O11 [cytosol] + H+ [cytosol]
   Genes: lacY [b0343]